Cardiolipin Biosynthesis CL(11:0/11:0/i-14:0/i-24:0) (SMP0606715)

Organism: Rattus norvegicus
Category: Metabolite Pathway / Metabolic
Propagated by homology from SMP0182855

Summary:
Cardiolipin (CL) is an important component of the inner mitochondrial membrane where it constitutes about 20% of the total lipid composition. It is essential for the optimal function of numerous enzymes that are involved in mitochondrial energy metabolism (Wikipedia). Cardiolipin biosynthesis occurs mainly in the mitochondria, but there also exists an alternative synthesis route for CDP-diacylglycerol that takes place in the endoplasmic reticulum. This second route may supplement this pathway. All membrane-localized enzymes are coloured dark green in the image. First, dihydroxyacetone phosphate (or glycerone phosphate) from glycolysis is used by the cytosolic enzyme glycerol-3-phosphate dehydrogenase [NAD(+)] to synthesize sn-glycerol 3-phosphate. Second, the mitochondrial outer membrane enzyme glycerol-3-phosphate acyltransferase esterifies an acyl-group to the sn-1 position of sn-glycerol 3-phosphate to form 1-acyl-sn-glycerol 3-phosphate (lysophosphatidic acid or LPA). Third, the enzyme 1-acyl-sn-glycerol-3-phosphate acyltransferase converts LPA into phosphatidic acid (PA or 1,2-diacyl-sn-glycerol 3-phosphate) by esterifying an acyl-group to the sn-2 position of the glycerol backbone. PA is then transferred to the inner mitochondrial membrane to continue cardiolipin synthesis. Fourth, magnesium-dependent phosphatidate cytidylyltransferase catalyzes the conversion of PA into CDP-diacylglycerol. Fifth, CDP-diacylglycerol--glycerol-3-phosphate 3-phosphatidyltransferase synthesizes phosphatidylglycerophosphate (PGP). Sixth, phosphatidylglycerophosphatase and protein-tyrosine phosphatase dephosphorylates PGP to form phosphatidylglycerol (PG). Last, cardiolipin synthase catalyzes the synthesis of cardiolipin by transferring a phosphatidyl group from a second CDP-diacylglycerol to PG. It requires a divalent metal cation cofactor.

References:
PMID 15057822, PMID 22673903, PMID 15489334, PMID 15632090